Fatty acid synthesis in Escherichia coli TW11681
Subsystem of AGORA2 Escherichia coli TW11681, a genome-scale metabolic model of Escherichia coli TW11681, version 2.01. It holds 127 reactions and 12 genes.

1. 2-methylpropionyl-ACPmalonyl-[acyl-carrier-protein] C-acyltransferase (decarboxylating), EC 2.3.1.41
   2-methylpropionyl-ACP,isobutyryl-ACP + proton + Malonyl-[acyl-carrier protein] → 4-methyl-3-oxo-pentanoyl-ACP + acyl carrier protein + Carbon dioxide  (cytosol)
   Genes: ESG_RS0113215 and ESG_RS0113235
   MetaNetX MNXR47568

2. 4-methyl-3-oxo-pentanoyl-ACPNADP+ oxidoreductase, EC 1.1.1.100
   4-methyl-3-oxo-pentanoyl-ACP + proton + Nicotinamide adenine dinucleotide phosphate - reduced ⇌ 4-methyl-3-hydroxy-pentanoyl-ACP + Nicotinamide adenine dinucleotide phosphate  (cytosol)
   Genes: ESG_RS0101095 or ESG_RS0112090 or ESG_RS0113225
   MetaNetX MNXR27684

3. 3-methylbutanoyl-ACPmalonyl-[acyl-carrier-protein] C-acyltransferase (decarboxylating), EC 2.3.1.41
   3-methylbutanoyl-ACP,isovaleryl-ACP + proton + Malonyl-[acyl-carrier protein] → 5-methyl-3-oxo-hexanoyl-ACP + acyl carrier protein + Carbon dioxide  (cytosol)
   Genes: ESG_RS0113215 and ESG_RS0113235
   MetaNetX MNXR47561

4. 5-methyl-3-oxo-hexanoyl-ACPNADP+ oxidoreductase, EC 1.1.1.100
   5-methyl-3-oxo-hexanoyl-ACP + proton + Nicotinamide adenine dinucleotide phosphate - reduced ⇌ 5-methyl-3-hydroxy-hexanoyl-ACP + Nicotinamide adenine dinucleotide phosphate  (cytosol)
   Genes: ESG_RS0101095 or ESG_RS0112090 or ESG_RS0113225
   MetaNetX MNXR27659

5. 5-methyl-3-hydroxy-hexanoyl-ACP hydro-lyase, EC 4.2.1.59
   5-methyl-3-hydroxy-hexanoyl-ACP → 5-methyl-trans-hex-2-enoyl-ACP + Water  (cytosol)
   MetaNetX MNXR27660

6. 5-methyl-trans-hex-2-enoyl-ACPNAD+ oxidoreductase (A-specific), EC 1.3.1.9
   5-methyl-trans-hex-2-enoyl-ACP + proton + Nicotinamide adenine dinucleotide - reduced → 5-methyl-hexanoyl-ACP + Nicotinamide adenine dinucleotide  (cytosol)
   Genes: ESG_RS0118580
   MetaNetX MNXR27713

7. 5-methyl-hexanoyl-ACPmalonyl-[acyl-carrier-protein] C-acyltransferase (decarboxylating), EC 2.3.1.41
   5-methyl-hexanoyl-ACP + proton + Malonyl-[acyl-carrier protein] → 7-methyl-3-oxo-octanoyl-ACP + acyl carrier protein + Carbon dioxide  (cytosol)
   Genes: ESG_RS0113215 and ESG_RS0113235
   MetaNetX MNXR47562

8. 7-methyl-3-oxo-octanoyl-ACPNADP+ oxidoreductase, EC 1.1.1.100
   7-methyl-3-oxo-octanoyl-ACP + proton + Nicotinamide adenine dinucleotide phosphate - reduced ⇌ 7-methyl-3-hydroxy-octanoyl-ACP + Nicotinamide adenine dinucleotide phosphate  (cytosol)
   Genes: ESG_RS0113225 or ESG_RS0112090 or ESG_RS0101095
   MetaNetX MNXR27663

9. 7-methyl-3-hydroxy-octanoyl-ACP hydro-lyase, EC 4.2.1.59
   7-methyl-3-hydroxy-octanoyl-ACP → 7-methyl-trans-oct-2-enoyl-ACP + Water  (cytosol)
   MetaNetX MNXR27664

10. 7-methyl-trans-oct-2-enoyl-ACPNAD+ oxidoreductase (A-specific), EC 1.3.1.9
   7-methyl-trans-oct-2-enoyl-ACP + proton + Nicotinamide adenine dinucleotide - reduced → 7-methyl-octanoyl-ACP + Nicotinamide adenine dinucleotide  (cytosol)
   Genes: ESG_RS0118580
   MetaNetX MNXR27714

11. 7-methyl-octanoyl-ACPmalonyl-[acyl-carrier-protein] C-acyltransferase (decarboxylating), EC 2.3.1.41
   7-methyl-octanoyl-ACP + proton + Malonyl-[acyl-carrier protein] → 9-methyl-3-oxo-decanoyl-ACP + acyl carrier protein + Carbon dioxide  (cytosol)
   Genes: ESG_RS0113215 and ESG_RS0113235
   MetaNetX MNXR47563

12. 9-methyl-3-oxo-decanoyl-ACPNADP+ oxidoreductase, EC 1.1.1.100
   9-methyl-3-oxo-decanoyl-ACP + proton + Nicotinamide adenine dinucleotide phosphate - reduced ⇌ 9-methyl-3-hydroxy-decanoyl-ACP + Nicotinamide adenine dinucleotide phosphate  (cytosol)
   Genes: ESG_RS0101095 or ESG_RS0113225 or ESG_RS0112090
   MetaNetX MNXR27667

13. 9-methyl-3-hydroxy-decanoyl-ACP hydro-lyase, EC 4.2.1.59
   9-methyl-3-hydroxy-decanoyl-ACP → 9-methyl-trans-dec-2-enoyl-ACP + Water  (cytosol)
   MetaNetX MNXR27668

14. 9-methyl-trans-dec-2-enoyl-ACPNAD+ oxidoreductase (A-specific), EC 1.3.1.9
   9-methyl-trans-dec-2-enoyl-ACP + proton + Nicotinamide adenine dinucleotide - reduced → 9-methyl-decanoyl-ACP + Nicotinamide adenine dinucleotide  (cytosol)
   Genes: ESG_RS0118580
   MetaNetX MNXR27715

15. 9-methyl-decanoyl-ACPmalonyl-[acyl-carrier-protein] C-acyltransferase (decarboxylating), EC 2.3.1.41
   9-methyl-decanoyl-ACP + proton + Malonyl-[acyl-carrier protein] → 11-methyl-3-oxo-dodecanoyl-ACP + acyl carrier protein + Carbon dioxide  (cytosol)
   Genes: ESG_RS0113215 and ESG_RS0113235
   MetaNetX MNXR47564

16. 11-methyl-3-oxo-dodecanoyl-ACPNADP+ oxidoreductase, EC 1.1.1.100
   11-methyl-3-oxo-dodecanoyl-ACP + proton + Nicotinamide adenine dinucleotide phosphate - reduced ⇌ 11-methyl-3-hydroxy-dodecanoyl-ACP + Nicotinamide adenine dinucleotide phosphate  (cytosol)
   Genes: ESG_RS0101095 or ESG_RS0112090 or ESG_RS0113225
   MetaNetX MNXR27671

17. 11-methyl-3-hydroxy-dodecanoyl-ACP hydro-lyase, EC 4.2.1.59
   11-methyl-3-hydroxy-dodecanoyl-ACP → 11-methyl-trans-dodec-2-enoyl-ACP + Water  (cytosol)
   MetaNetX MNXR27672

18. 11-methyl-trans-dodec-2-enoyl-ACPNAD+ oxidoreductase (A-specific), EC 1.3.1.9
   11-methyl-trans-dodec-2-enoyl-ACP + proton + Nicotinamide adenine dinucleotide - reduced → 11-methyl-dodecanoyl-ACP + Nicotinamide adenine dinucleotide  (cytosol)
   Genes: ESG_RS0118580
   MetaNetX MNXR27716

19. 11-methyl-dodecanoyl-ACPmalonyl-[acyl-carrier-protein] C-acyltransferase (decarboxylating), EC 2.3.1.41
   11-methyl-dodecanoyl-ACP + proton + Malonyl-[acyl-carrier protein] → 13-methyl-3-oxo-tetra-decanoyl-ACP + acyl carrier protein + Carbon dioxide  (cytosol)
   Genes: ESG_RS0113215 and ESG_RS0113235
   MetaNetX MNXR47565

20. 13-methyl-3-oxo-tetra-decanoyl-ACPNADP+ oxidoreductase, EC 1.1.1.100
   13-methyl-3-oxo-tetra-decanoyl-ACP + proton + Nicotinamide adenine dinucleotide phosphate - reduced ⇌ 13-methyl-3-hydroxy-tetra-decanoyl-ACP + Nicotinamide adenine dinucleotide phosphate  (cytosol)
   Genes: ESG_RS0112090 or ESG_RS0113225 or ESG_RS0101095
   MetaNetX MNXR27675

21. 13-methyl-3-hydroxy-tetra-decanoyl-ACP hydro-lyase, EC 4.2.1.59
   13-methyl-3-hydroxy-tetra-decanoyl-ACP → 13-methyl-trans-tetra-dec-2-enoyl-ACP + Water  (cytosol)
   MetaNetX MNXR27676

22. 13-methyl-trans-tetra-dec-2-enoyl-ACPNAD+ oxidoreductase (A-specific), EC 1.3.1.9
   13-methyl-trans-tetra-dec-2-enoyl-ACP + proton + Nicotinamide adenine dinucleotide - reduced → 13-methyl-tetra-decanoyl-ACP + Nicotinamide adenine dinucleotide  (cytosol)
   Genes: ESG_RS0118580
   MetaNetX MNXR27717

23. 13-methyl-tetra-decanoyl-ACPmalonyl-[acyl-carrier-protein] C-acyltransferase (decarboxylating), EC 2.3.1.41
   13-methyl-tetra-decanoyl-ACP + proton + Malonyl-[acyl-carrier protein] → 15-methyl-3-oxo-hexa-decanoyl-ACP + acyl carrier protein + Carbon dioxide  (cytosol)
   Genes: ESG_RS0113215 and ESG_RS0113235
   MetaNetX MNXR47566

24. 15-methyl-3-oxo-hexa-decanoyl-ACPNADP+ oxidoreductase, EC 1.1.1.100
   15-methyl-3-oxo-hexa-decanoyl-ACP + proton + Nicotinamide adenine dinucleotide phosphate - reduced ⇌ 15-methyl-3-hydroxy-hexa-decanoyl-ACP + Nicotinamide adenine dinucleotide phosphate  (cytosol)
   Genes: ESG_RS0113225 or ESG_RS0112090 or ESG_RS0101095
   MetaNetX MNXR27679

25. 15-methyl-3-hydroxy-hexa-decanoyl-ACP hydro-lyase, EC 4.2.1.59
   15-methyl-3-hydroxy-hexa-decanoyl-ACP → 15-methyl-trans-hexa-dec-2-enoyl-ACP + Water  (cytosol)
   MetaNetX MNXR27680

26. 15-methyl-trans-hexa-dec-2-enoyl-ACPNAD+ oxidoreductase (A-specific), EC 1.3.1.9
   15-methyl-trans-hexa-dec-2-enoyl-ACP + proton + Nicotinamide adenine dinucleotide - reduced → 15-methyl-hexa-decanoyl-ACP + Nicotinamide adenine dinucleotide  (cytosol)
   Genes: ESG_RS0118580
   MetaNetX MNXR27718

27. 4-methyl-3-oxo-hexanoyl-ACPmalonyl-[acyl-carrier-protein] C-acyltransferase (decarboxylating), EC 2.3.1.41
   2-methylbutanoyl-ACP,2-methylbutyryl-ACP + proton + Malonyl-[acyl-carrier protein] → 4-methyl-3-oxo-hexanoyl-ACP + acyl carrier protein + Carbon dioxide  (cytosol)
   Genes: ESG_RS0113215 and ESG_RS0113235
   MetaNetX MNXR47554

28. 4-methyl-3-oxo-hexanoyl-ACPNADP+ oxidoreductase, EC 1.1.1.100
   4-methyl-3-oxo-hexanoyl-ACP + proton + Nicotinamide adenine dinucleotide phosphate - reduced ⇌ 4-methyl-3-hydroxy-hexanoyl-ACP + Nicotinamide adenine dinucleotide phosphate  (cytosol)
   Genes: ESG_RS0113225 or ESG_RS0112090 or ESG_RS0101095
   MetaNetX MNXR27634

29. 4-methyl-3-hydroxy-hexanoyl-ACP hydro-lyase, EC 4.2.1.59
   4-methyl-3-hydroxy-hexanoyl-ACP → 4-methyl-trans-hex-2-enoyl-ACP + Water  (cytosol)
   MetaNetX MNXR27635

30. 4-methyl-trans-hex-2-enoyl-ACPNAD+ oxidoreductase (A-specific), EC 1.3.1.9
   4-methyl-trans-hex-2-enoyl-ACP + proton + Nicotinamide adenine dinucleotide - reduced → 4-methyl-hexanoyl-ACP + Nicotinamide adenine dinucleotide  (cytosol)
   Genes: ESG_RS0118580
   MetaNetX MNXR27707

31. 4-methyl-hexanoyl-ACPmalonyl-[acyl-carrier-protein] C-acyltransferase (decarboxylating), EC 2.3.1.41
   4-methyl-hexanoyl-ACP + proton + Malonyl-[acyl-carrier protein] → 6-methyl-3-oxo-octanoyl-ACP + acyl carrier protein + Carbon dioxide  (cytosol)
   Genes: ESG_RS0113215 and ESG_RS0113235
   MetaNetX MNXR47555

32. 6-methyl-3-oxo-octanoyl-ACPNADP+ oxidoreductase, EC 1.1.1.100
   6-methyl-3-oxo-octanoyl-ACP + proton + Nicotinamide adenine dinucleotide phosphate - reduced ⇌ 6-methyl-3-hydroxy-octanoyl-ACP + Nicotinamide adenine dinucleotide phosphate  (cytosol)
   Genes: ESG_RS0101095 or ESG_RS0112090 or ESG_RS0113225
   MetaNetX MNXR27638

33. 6-methyl-3-hydroxy-octanoyl-ACP hydro-lyase, EC 4.2.1.59
   6-methyl-3-hydroxy-octanoyl-ACP → 6-methyl-trans-oct-2-enoyl-ACP + Water  (cytosol)
   MetaNetX MNXR27639

34. 6-methyl-trans-oct-2-enoyl-ACPNAD+ oxidoreductase (A-specific), EC 1.3.1.9
   6-methyl-trans-oct-2-enoyl-ACP + proton + Nicotinamide adenine dinucleotide - reduced → 6-methyl-octanoyl-ACP + Nicotinamide adenine dinucleotide  (cytosol)
   Genes: ESG_RS0118580
   MetaNetX MNXR27708

35. 6-methyl-octanoyl-ACPmalonyl-[acyl-carrier-protein] C-acyltransferase (decarboxylating), EC 2.3.1.41
   6-methyl-octanoyl-ACP + proton + Malonyl-[acyl-carrier protein] → 8-methyl-3-oxo-decanoyl-ACP + acyl carrier protein + Carbon dioxide  (cytosol)
   Genes: ESG_RS0113215 and ESG_RS0113235
   MetaNetX MNXR47556

36. 8-methyl-3-oxo-decanoyl-ACPNADP+ oxidoreductase, EC 1.1.1.100
   8-methyl-3-oxo-decanoyl-ACP + proton + Nicotinamide adenine dinucleotide phosphate - reduced ⇌ 8-methyl-3-hydroxy-decanoyl-ACP + Nicotinamide adenine dinucleotide phosphate  (cytosol)
   Genes: ESG_RS0112090 or ESG_RS0113225 or ESG_RS0101095
   MetaNetX MNXR27642

37. 8-methyl-3-hydroxy-decanoyl-ACP hydro-lyase, EC 4.2.1.59
   8-methyl-3-hydroxy-decanoyl-ACP → 8-methyl-trans-dec-2-enoyl-ACP + Water  (cytosol)
   MetaNetX MNXR27643

38. 8-methyl-trans-dec-2-enoyl-ACPNAD+ oxidoreductase (A-specific), EC 1.3.1.9
   8-methyl-trans-dec-2-enoyl-ACP + proton + Nicotinamide adenine dinucleotide - reduced → 8-methyl-decanoyl-ACP + Nicotinamide adenine dinucleotide  (cytosol)
   Genes: ESG_RS0118580
   MetaNetX MNXR27709

39. 8-methyl-decanoyl-ACPmalonyl-[acyl-carrier-protein] C-acyltransferase (decarboxylating), EC 2.3.1.41
   8-methyl-decanoyl-ACP + proton + Malonyl-[acyl-carrier protein] → 10-methyl-3-oxo-dodecanoyl-ACP + acyl carrier protein + Carbon dioxide  (cytosol)
   Genes: ESG_RS0113235 and ESG_RS0113215
   MetaNetX MNXR47557

40. 10-methyl-3-oxo-dodecanoyl-ACPNADP+ oxidoreductase, EC 1.1.1.100
   10-methyl-3-oxo-dodecanoyl-ACP + proton + Nicotinamide adenine dinucleotide phosphate - reduced ⇌ 10-methyl-3-hydroxy-dodecanoyl-ACP + Nicotinamide adenine dinucleotide phosphate  (cytosol)
   Genes: ESG_RS0113225 or ESG_RS0112090 or ESG_RS0101095
   MetaNetX MNXR27646

41. 10-methyl-3-hydroxy-dodecanoyl-ACP hydro-lyase, EC 4.2.1.59
   10-methyl-3-hydroxy-dodecanoyl-ACP → 10-methyl-trans-dodec-2-enoyl-ACP + Water  (cytosol)
   MetaNetX MNXR27647

42. 10-methyl-trans-dodec-2-enoyl-ACPNAD+ oxidoreductase (A-specific), EC 1.3.1.9
   10-methyl-trans-dodec-2-enoyl-ACP + proton + Nicotinamide adenine dinucleotide - reduced → 10-methyl-dodecanoyl-ACP + Nicotinamide adenine dinucleotide  (cytosol)
   Genes: ESG_RS0118580
   MetaNetX MNXR27710

43. 10-methyl-dodecanoyl-ACPmalonyl-[acyl-carrier-protein] C-acyltransferase (decarboxylating), EC 2.3.1.41
   10-methyl-dodecanoyl-ACP + proton + Malonyl-[acyl-carrier protein] → 12-methyl-3-oxo-tetra-decanoyl-ACP + acyl carrier protein + Carbon dioxide  (cytosol)
   Genes: ESG_RS0113215 and ESG_RS0113235
   MetaNetX MNXR47558

44. 12-methyl-3-oxo-tetra-decanoyl-ACPNADP+ oxidoreductase, EC 1.1.1.100
   12-methyl-3-oxo-tetra-decanoyl-ACP + proton + Nicotinamide adenine dinucleotide phosphate - reduced ⇌ 12-methyl-3-hydroxy-tetra-decanoyl-ACP + Nicotinamide adenine dinucleotide phosphate  (cytosol)
   Genes: ESG_RS0113225 or ESG_RS0112090 or ESG_RS0101095
   MetaNetX MNXR27650

45. 12-methyl-3-hydroxy-tetra-decanoyl-ACP hydro-lyase, EC 4.2.1.59
   12-methyl-3-hydroxy-tetra-decanoyl-ACP → 12-methyl-trans-tetra-dec-2-enoyl-ACP + Water  (cytosol)
   MetaNetX MNXR27651

46. 12-methyl-trans-tetra-dec-2-enoyl-ACPNAD+ oxidoreductase (A-specific), EC 1.3.1.9
   12-methyl-trans-tetra-dec-2-enoyl-ACP + proton + Nicotinamide adenine dinucleotide - reduced → 12-methyl-tetra-decanoyl-ACP + Nicotinamide adenine dinucleotide  (cytosol)
   Genes: ESG_RS0118580
   MetaNetX MNXR27711

47. 12-methyl-tetra-decanoyl-ACPmalonyl-[acyl-carrier-protein] C-acyltransferase (decarboxylating), EC 2.3.1.41
   12-methyl-tetra-decanoyl-ACP + proton + Malonyl-[acyl-carrier protein] → 14-methyl-3-oxo-hexa-decanoyl-ACP + acyl carrier protein + Carbon dioxide  (cytosol)
   Genes: ESG_RS0113215 and ESG_RS0113235
   MetaNetX MNXR47559

48. 14-methyl-3-oxo-hexa-decanoyl-ACPNADP+ oxidoreductase, EC 1.1.1.100
   14-methyl-3-oxo-hexa-decanoyl-ACP + proton + Nicotinamide adenine dinucleotide phosphate - reduced ⇌ 14-methyl-3-hydroxy-hexa-decanoyl-ACP + Nicotinamide adenine dinucleotide phosphate  (cytosol)
   Genes: ESG_RS0101095 or ESG_RS0112090 or ESG_RS0113225
   MetaNetX MNXR27654

49. 14-methyl-3-hydroxy-hexa-decanoyl-ACP hydro-lyase, EC 4.2.1.59
   14-methyl-3-hydroxy-hexa-decanoyl-ACP → 14-methyl-trans-hexa-dec-2-enoyl-ACP + Water  (cytosol)
   MetaNetX MNXR27655

50. 14-methyl-trans-hexa-dec-2-enoyl-ACPNAD+ oxidoreductase (A-specific), EC 1.3.1.9
   14-methyl-trans-hexa-dec-2-enoyl-ACP + proton + Nicotinamide adenine dinucleotide - reduced → 14-methyl-hexa-decanoyl-ACP + Nicotinamide adenine dinucleotide  (cytosol)
   Genes: ESG_RS0118580
   MetaNetX MNXR27712

51. 10-methyl-trans-undec-2-enoyl-ACPNAD+ oxidoreductase (A-specific), EC 1.3.1.9
   10-methyl-trans-undec-2-enoyl-ACP + proton + Nicotinamide adenine dinucleotide - reduced → 10-methyl-undecanoyl-ACP + Nicotinamide adenine dinucleotide  (cytosol)
   Genes: ESG_RS0118580
   MetaNetX MNXR27722

52. 10-methyl-undecanoyl-ACPmalonyl-[acyl-carrier-protein] C-acyltransferase (decarboxylating), EC 2.3.1.41
   10-methyl-undecanoyl-ACP + proton + Malonyl-[acyl-carrier protein] → 12-methyl-3-oxo-tridecanoyl-ACP + acyl carrier protein + Carbon dioxide  (cytosol)
   Genes: ESG_RS0113235 and ESG_RS0113215
   MetaNetX MNXR47572

53. 12-methyl-3-oxo-tridecanoyl-ACPNADP+ oxidoreductase, EC 1.1.1.100
   12-methyl-3-oxo-tridecanoyl-ACP + proton + Nicotinamide adenine dinucleotide phosphate - reduced ⇌ 12-methyl-3-hydroxy-tridecanoyl-ACP + Nicotinamide adenine dinucleotide phosphate  (cytosol)
   Genes: ESG_RS0101095 or ESG_RS0113225 or ESG_RS0112090
   MetaNetX MNXR27700

54. 12-methyl-trans-tridec-2-enoyl-ACPNAD+ oxidoreductase (A-specific), EC 1.3.1.9
   12-methyl-trans-tridec-2-enoyl-ACP + proton + Nicotinamide adenine dinucleotide - reduced → 12-methyl-tridecanoyl-ACP + Nicotinamide adenine dinucleotide  (cytosol)
   Genes: ESG_RS0118580
   MetaNetX MNXR27723

55. 12-methyl-tridecanoyl-ACPmalonyl-[acyl-carrier-protein] C-acyltransferase (decarboxylating), EC 2.3.1.41
   12-methyl-tridecanoyl-ACP + proton + Malonyl-[acyl-carrier protein] → 14-methyl-3-oxo-pentadecanoyl-ACP + acyl carrier protein + Carbon dioxide  (cytosol)
   Genes: ESG_RS0113215 and ESG_RS0113235
   MetaNetX MNXR47573

56. 14-methyl-3-oxo-pentadecanoyl-ACPNADP+ oxidoreductase, EC 1.1.1.100
   14-methyl-3-oxo-pentadecanoyl-ACP + proton + Nicotinamide adenine dinucleotide phosphate - reduced ⇌ 14-methyl-3-hydroxy-pentadecanoyl-ACP + Nicotinamide adenine dinucleotide phosphate  (cytosol)
   Genes: ESG_RS0112090 or ESG_RS0113225 or ESG_RS0101095
   MetaNetX MNXR27704

57. 14-methyl-trans-pentadec-2-enoyl-ACPNAD+ oxidoreductase (A-specific), EC 1.3.1.9
   14-methyl-trans-pentadec-2-enoyl-ACP + proton + Nicotinamide adenine dinucleotide - reduced → 14-methyl-pentadecanoyl-ACP + Nicotinamide adenine dinucleotide  (cytosol)
   Genes: ESG_RS0118580
   MetaNetX MNXR27724

58. 4-methyl-trans-pent-2-enoyl-ACPNAD+ oxidoreductase (A-specific), EC 1.3.1.9
   4-methyl-trans-pent-2-enoyl-ACP + proton + Nicotinamide adenine dinucleotide - reduced → 4-methyl-pentanoyl-ACP + Nicotinamide adenine dinucleotide  (cytosol)
   Genes: ESG_RS0118580
   MetaNetX MNXR27719

59. 4-methyl-pentanoyl-ACPmalonyl-[acyl-carrier-protein] C-acyltransferase (decarboxylating), EC 2.3.1.41
   4-methyl-pentanoyl-ACP + proton + Malonyl-[acyl-carrier protein] → 6-methyl-3-oxo-heptanoyl-ACP + acyl carrier protein + Carbon dioxide  (cytosol)
   Genes: ESG_RS0113215 and ESG_RS0113235
   MetaNetX MNXR47569

60. 6-methyl-3-oxo-heptanoyl-ACPNADP+ oxidoreductase, EC 1.1.1.100
   6-methyl-3-oxo-heptanoyl-ACP + proton + Nicotinamide adenine dinucleotide phosphate - reduced ⇌ 6-methyl-3-hydroxy-heptanoyl-ACP + Nicotinamide adenine dinucleotide phosphate  (cytosol)
   Genes: ESG_RS0101095 or ESG_RS0112090 or ESG_RS0113225
   MetaNetX MNXR27688

61. 6-methyl-trans-hept-2-enoyl-ACPNAD+ oxidoreductase (A-specific), EC 1.3.1.9
   6-methyl-trans-hept-2-enoyl-ACP + proton + Nicotinamide adenine dinucleotide - reduced → 6-methyl-heptanoyl-ACP + Nicotinamide adenine dinucleotide  (cytosol)
   Genes: ESG_RS0118580
   MetaNetX MNXR27720

62. 6-methyl-heptanoyl-ACPmalonyl-[acyl-carrier-protein] C-acyltransferase (decarboxylating), EC 2.3.1.41
   6-methyl-heptanoyl-ACP + proton + Malonyl-[acyl-carrier protein] → 8-methyl-3-oxo-nonanoyl-ACP + acyl carrier protein + Carbon dioxide  (cytosol)
   Genes: ESG_RS0113215 and ESG_RS0113235
   MetaNetX MNXR47570

63. 8-methyl-3-oxo-nonanoyl-ACPNADP+ oxidoreductase, EC 1.1.1.100
   8-methyl-3-oxo-nonanoyl-ACP + proton + Nicotinamide adenine dinucleotide phosphate - reduced ⇌ 8-methyl-3-hydroxy-nonanoyl-ACP + Nicotinamide adenine dinucleotide phosphate  (cytosol)
   Genes: ESG_RS0112090 or ESG_RS0113225 or ESG_RS0101095
   MetaNetX MNXR27692

64. 8-methyl-trans-non-2-enoyl-ACPNAD+ oxidoreductase (A-specific), EC 1.3.1.9
   8-methyl-trans-non-2-enoyl-ACP + proton + Nicotinamide adenine dinucleotide - reduced → 8-methyl-nonanoyl-ACP + Nicotinamide adenine dinucleotide  (cytosol)
   Genes: ESG_RS0118580
   MetaNetX MNXR27721

65. 8-methyl-nonanoyl-ACPmalonyl-[acyl-carrier-protein] C-acyltransferase (decarboxylating), EC 2.3.1.41
   8-methyl-nonanoyl-ACP + proton + Malonyl-[acyl-carrier protein] → 10-methyl-3-oxo-undecanoyl-ACP + acyl carrier protein + Carbon dioxide  (cytosol)
   Genes: ESG_RS0113215 and ESG_RS0113235
   MetaNetX MNXR47571

66. 10-methyl-3-oxo-undecanoyl-ACPNADP+ oxidoreductase, EC 1.1.1.100
   10-methyl-3-oxo-undecanoyl-ACP + proton + Nicotinamide adenine dinucleotide phosphate - reduced ⇌ 10-methyl-3-hydroxy-undecanoyl-ACP + Nicotinamide adenine dinucleotide phosphate  (cytosol)
   Genes: ESG_RS0113225 or ESG_RS0112090 or ESG_RS0101095
   MetaNetX MNXR27696

67. 3-hydroxyacyl-CoA dehydratase (3-hydroxyisobutyryl-CoA), EC 4.2.1.17
   2-Methylprop-2-enoyl-CoA + Water → (S)-3-Hydroxyisobutyryl-CoA  (cytosol)
   Genes: ESG_RS0104145 or ESG_RS0123395
   MetaNetX MNXR32870

68. 3-hydroxyacyl-CoA ((R)-3-hydroxybutanoyl-CoA), EC 4.2.1.55
   (R)-3-hydroxybutanoyl-CoA(4-) ⇌ crotonoyl-CoA(4-) + Water  (cytosol)
   Genes: ESG_RS0101085
   MetaNetX MNXR154

69. 3-hydroxyacyl-CoA dehydratase (3-hydroxybutanoyl-CoA), EC 4.2.1.17
   (S)-3-hydroxybutanoyl-CoA(4-) ⇌ crotonoyl-CoA(4-) + Water  (cytosol)
   Genes: ESG_RS0123395 or ESG_RS0104145
   MetaNetX MNXR1863

70. 2-Methylprop-2-enoyl-CoA (2-Methylbut-2-enoyl-CoA), EC 4.2.1.17
   2-methylcrotonoyl-CoA(4-) + Water ⇌ (2S,3S)-3-hydroxy-2-methylbutanoyl-CoA(4-)  (cytosol)
   Genes: ESG_RS0104145 or ESG_RS0123395
   MetaNetX MNXR1873

71. 3-hydroxyacyl-CoA dehydrogenase (2-Methylacetoacetyl-CoA), EC 1.1.1.35
   (2S,3S)-3-hydroxy-2-methylbutanoyl-CoA(4-) + Nicotinamide adenine dinucleotide ⇌ 2-methylacetoacetyl-CoA(4-) + proton + Nicotinamide adenine dinucleotide - reduced  (cytosol)
   Genes: (ESG_RS0123395 or ESG_RS0104145) and unknown gene
   MetaNetX MNXR2909

72. Fatty-Acid- Coenzyme A Ligase (Tetradecanoate), EC 6.2.1.3
   ATP + Coenzyme A + tetradecanoate (n-C14:0) → AMP + Diphosphate + Tetradecanoyl-CoA (n-C14:0CoA)  (cytosol)
   Genes: ESG_RS0115160 or ESG_RS0115750

73. C160 Fatty Acid Activation, EC 6.2.1.3
   ATP + Coenzyme A + Hexadecanoate (n-C16:0) → AMP + Palmitoyl-CoA (n-C16:0CoA) + Diphosphate  (cytosol)
   Genes: ESG_RS0115160 or ESG_RS0115750

74. Fatty-Acid- Coenzyme A Ligase (Hexadecenoate)
   ATP + Coenzyme A + Hexadecenoate (n-C16:1) ⇌ AMP + Hexadecenoyl-CoA (n-C16:1CoA) + Diphosphate  (cytosol)
   Genes: ESG_RS0115160 or ESG_RS0115750
   MetaNetX MNXR99156

75. C180 Fatty Acid Activation, EC 6.2.1.3
   ATP + Coenzyme A + octadecanoate (n-C18:0) → AMP + Diphosphate + Stearoyl-CoA (n-C18:0CoA)  (cytosol)
   Genes: ESG_RS0115750 or ESG_RS0115160

76. C181 Fatty Acid Activation, EC 6.2.1.3
   ATP + Coenzyme A + octadecenoate (n-C18:1) → AMP + Octadecenoyl-CoA (n-C18:1CoA) + Diphosphate  (cytosol)
   Genes: ESG_RS0115750 or ESG_RS0115160

77. fatty-acid--CoA ligase (ANTEISO15), EC 6.2.1.3
   ATP + Coenzyme A + Fatty acid (Anteiso-C15:0) ⇌ fa4coa,Anteiso-C15:0 CoA Anteisopentadecanoyl-CoA + AMP + Diphosphate  (cytosol)
   Genes: ESG_RS0115750 or ESG_RS0115160
   MetaNetX MNXR27602

78. fatty-acid--CoA ligase (ANTEISO17), EC 6.2.1.3
   ATP + Coenzyme A + Fatty acid (Anteiso-C17:0) ⇌ fa12coa,Anteiso-C17:0 CoA Anteisoheptadecanoyl-CoA + AMP + Diphosphate  (cytosol)
   Genes: ESG_RS0115160 or ESG_RS0115750
   MetaNetX MNXR27605

79. fatty-acid--CoA ligase (ISO14), EC 6.2.1.3
   ATP + Coenzyme A + Fatty acid (Iso-C14:0) ⇌ AMP + fa1coa,Iso-C14:0 CoA Isotetradecanoyl-CoA + Diphosphate  (cytosol)
   Genes: ESG_RS0115160 or ESG_RS0115750
   MetaNetX MNXR27601

80. fatty-acid--CoA ligase (ISO15), EC 6.2.1.3
   ATP + Coenzyme A + Fatty acid (Iso-C15:0) ⇌ AMP + fa3coa,Iso-C15:0 CoA Isopentadecanoyl-CoA + Diphosphate  (cytosol)
   Genes: ESG_RS0115750 or ESG_RS0115160
   MetaNetX MNXR27603

81. fatty-acid--CoA ligase (ISO16), EC 6.2.1.3
   ATP + Coenzyme A + Fatty acid (iso-C16:0) ⇌ AMP + fa6coa,Iso-C16:0 CoA Isohexadecanoyl-CoA + Diphosphate  (cytosol)
   Genes: ESG_RS0115750 or ESG_RS0115160
   MetaNetX MNXR27604

82. fatty-acid--CoA ligase (ISO17), EC 6.2.1.3
   ATP + Coenzyme A + Fatty acid (Iso-C17:0) ⇌ AMP + fa11coa, Iso-C17:0 CoA Isoheptadecanoyl-CoA + Diphosphate  (cytosol)
   Genes: ESG_RS0115750 or ESG_RS0115160
   MetaNetX MNXR27606

83. 3-hydroxyacyl-CoA dehydrogenase (acetoacetyl-CoA), EC 1.1.1.35
   Acetoacetyl-CoA + proton + Nicotinamide adenine dinucleotide - reduced ⇌ (S)-3-hydroxybutanoyl-CoA(4-) + Nicotinamide adenine dinucleotide  (cytosol)
   Genes: unknown gene and (ESG_RS0123395 or ESG_RS0104145)
   MetaNetX MNXR2899

84. 3-hydroxyacyl-CoA dehydrogenase (3-oxohexanoyl-CoA), EC 1.1.1.35
   3-Oxohexanoyl-CoA + proton + Nicotinamide adenine dinucleotide - reduced ⇌ (S)-3-Hydroxyhexanoyl-CoA + Nicotinamide adenine dinucleotide  (cytosol)
   Genes: unknown gene and (ESG_RS0123395 or ESG_RS0104145)
   MetaNetX MNXR2901

85. 3-hydroxyacyl-CoA dehydrogenase (3-oxooctanoyl-CoA), EC 1.1.1.35
   3-Oxooctanoyl-CoA + proton + Nicotinamide adenine dinucleotide - reduced ⇌ (S)-3-Hydroxyoctanoyl-CoA + Nicotinamide adenine dinucleotide  (cytosol)
   Genes: (ESG_RS0123395 or ESG_RS0104145) and unknown gene
   MetaNetX MNXR2902

86. 3-hydroxyacyl-CoA dehydratase (3-hydroxyoctanoyl-CoA), EC 4.2.1.17
   (S)-3-Hydroxyoctanoyl-CoA ⇌ Water + trans-Oct-2-enoyl-CoA  (cytosol)
   Genes: ESG_RS0123395 or ESG_RS0104145
   MetaNetX MNXR1867

87. 3-hydroxyacyl-CoA dehydrogenase (3-oxodecanoyl-CoA), EC 1.1.1.35
   3-Oxodecanoyl-CoA + proton + Nicotinamide adenine dinucleotide - reduced ⇌ (S)-3-Hydroxydecanoyl-CoA + Nicotinamide adenine dinucleotide  (cytosol)
   Genes: unknown gene and (ESG_RS0123395 or ESG_RS0104145)
   MetaNetX MNXR2903

88. 3-hydroxyacyl-CoA dehydratase (3-hydroxydecanoyl-CoA), EC 4.2.1.17
   (S)-3-Hydroxydecanoyl-CoA ⇌ trans-Dec-2-enoyl-CoA + Water  (cytosol)
   Genes: ESG_RS0104145 or ESG_RS0123395
   MetaNetX MNXR1868

89. 3-hydroxyacyl-CoA dehydrogenase (3-oxododecanoyl-CoA), EC 1.1.1.35
   3-Oxododecanoyl-CoA + proton + Nicotinamide adenine dinucleotide - reduced ⇌ (S)-3-Hydroxydodecanoyl-CoA + Nicotinamide adenine dinucleotide  (cytosol)
   Genes: (ESG_RS0104145 or ESG_RS0123395) and unknown gene
   MetaNetX MNXR2904

90. 3-hydroxyacyl-CoA dehydratase (3-hydroxydodecanoyl-CoA), EC 4.2.1.17
   (S)-3-Hydroxydodecanoyl-CoA ⇌ trans-Dodec-2-enoyl-CoA + Water  (cytosol)
   Genes: ESG_RS0104145 or ESG_RS0123395
   MetaNetX MNXR1869

91. 3-hydroxyacyl-CoA dehydrogenase (3-oxotetradecanoyl-CoA), EC 1.1.1.35
   3-Oxotetradecanoyl-CoA + proton + Nicotinamide adenine dinucleotide - reduced ⇌ (S)-3-Hydroxytetradecanoyl-CoA + Nicotinamide adenine dinucleotide  (cytosol)
   Genes: (ESG_RS0123395 or ESG_RS0104145) and unknown gene
   MetaNetX MNXR2905

92. 3-hydroxyacyl-CoA dehydratase (3-hydroxytetradecanoyl-CoA), EC 4.2.1.17
   (S)-3-Hydroxytetradecanoyl-CoA ⇌ Water + trans-Tetradec-2-enoyl-CoA  (cytosol)
   Genes: ESG_RS0123395 or ESG_RS0104145
   MetaNetX MNXR1870

93. 3-hydroxyacyl-CoA dehydrogenase (3-oxohexadecanoyl-CoA), EC 1.1.1.35
   3-oxopalmitoyl-CoA(4-) + proton + Nicotinamide adenine dinucleotide - reduced ⇌ (S)-3-Hydroxyhexadecanoyl-CoA + Nicotinamide adenine dinucleotide  (cytosol)
   Genes: (ESG_RS0104145 or ESG_RS0123395) and unknown gene
   MetaNetX MNXR2906

94. 3-hydroxyacyl-CoA dehydratase (3-hydroxyhexadecanoyl-CoA), EC 4.2.1.17
   (S)-3-Hydroxyhexadecanoyl-CoA ⇌ Water + trans-Hexadec-2-enoyl-CoA  (cytosol)
   Genes: ESG_RS0123395 or ESG_RS0104145
   MetaNetX MNXR1871

95. 3-hydroxyadipyl-CoA dehydrogenase (NADH), EC 1.1.1.35
   (3S)-3-Hydroxyadipyl-CoA + Nicotinamide adenine dinucleotide → proton + Nicotinamide adenine dinucleotide - reduced + 3-Oxoadipyl-CoA  (cytosol)
   Genes: (ESG_RS0123395 or ESG_RS0104145) and unknown gene
   MetaNetX MNXR60328

96. beta-ketoacyl-ACP synthase, EC 2.3.1.41
   Acetyl-ACP + proton + Malonyl-[acyl-carrier protein] → acyl carrier protein + Acetoacetyl-ACP + Carbon dioxide  (cytosol)
   Genes: (ESG_RS0113235 and ESG_RS0113215) or ESG_RS0123480
   MetaNetX MNXR83172

97. 3-oxoacyl-[acyl-carrier-protein] reductase (n-C4:0), EC 1.1.1.100
   Acetoacetyl-ACP + proton + Nicotinamide adenine dinucleotide phosphate - reduced ⇌ (3R)-3-Hydroxyacyl-[acyl-carrier protein] + Nicotinamide adenine dinucleotide phosphate  (cytosol)
   Genes: ESG_RS0101095 or ESG_RS0112090 or ESG_RS0113225
   MetaNetX MNXR74285

98. 3-hydroxyacyl-[acyl-carrier-protein] dehydratase (n-C4:0), EC 4.2.1.59
   (3R)-3-Hydroxyacyl-[acyl-carrier protein] → But-2-enoyl-[acyl-carrier protein] + Water  (cytosol)
   MetaNetX MNXR71008

99. enoyl-[acyl-carrier-protein] reductase (NADH) (n-C4:0), EC 1.3.1.9
   But-2-enoyl-[acyl-carrier protein] + proton + Nicotinamide adenine dinucleotide - reduced → Butyryl-ACP (n-C4:0ACP) + Nicotinamide adenine dinucleotide  (cytosol)
   Genes: ESG_RS0118580

100. 3-oxoacyl-[acyl-carrier-protein] synthase (n-C6:0), EC 2.3.1.41
   Butyryl-ACP (n-C4:0ACP) + proton + Malonyl-[acyl-carrier protein] → 3-Oxohexanoyl-[acyl-carrier protein] + acyl carrier protein + Carbon dioxide  (cytosol)
   Genes: (ESG_RS0113235 and ESG_RS0113215) or ESG_RS0123480
   MetaNetX MNXR81385

101. 3-oxoacyl-[acyl-carrier-protein] reductase (n-C6:0), EC 1.1.1.100
   3-Oxohexanoyl-[acyl-carrier protein] + proton + Nicotinamide adenine dinucleotide phosphate - reduced ⇌ (R)-3-Hydroxyhexanoyl-[acyl-carrier protein] + Nicotinamide adenine dinucleotide phosphate  (cytosol)
   Genes: ESG_RS0101095 or ESG_RS0112090 or ESG_RS0113225
   MetaNetX MNXR68190

102. 3-hydroxyacyl-[acyl-carrier-protein] dehydratase (n-C6:0), EC 4.2.1.59
   (R)-3-Hydroxyhexanoyl-[acyl-carrier protein] → Water + trans-Hex-2-enoyl-[acyl-carrier protein]  (cytosol)
   MetaNetX MNXR68177

103. enoyl-[acyl-carrier-protein] reductase (NADH) (n-C6:0), EC 1.3.1.9
   proton + Nicotinamide adenine dinucleotide - reduced + trans-Hex-2-enoyl-[acyl-carrier protein] → Hexanoyl-ACP (n-C6:0ACP) + Nicotinamide adenine dinucleotide  (cytosol)
   Genes: ESG_RS0118580
   MetaNetX MNXR68780

104. 3-oxoacyl-[acyl-carrier-protein] synthase (n-C8:0), EC 2.3.1.41
   proton + Hexanoyl-ACP (n-C6:0ACP) + Malonyl-[acyl-carrier protein] → 3-Oxooctanoyl-[acyl-carrier protein] + acyl carrier protein + Carbon dioxide  (cytosol)
   Genes: (ESG_RS0113215 and ESG_RS0113235) or ESG_RS0123480
   MetaNetX MNXR81386

105. 3-oxoacyl-[acyl-carrier-protein] reductase (n-C8:0), EC 1.1.1.100
   3-Oxooctanoyl-[acyl-carrier protein] + proton + Nicotinamide adenine dinucleotide phosphate - reduced ⇌ (R)-3-Hydroxyoctanoyl-[acyl-carrier protein] + Nicotinamide adenine dinucleotide phosphate  (cytosol)
   Genes: ESG_RS0112090 or ESG_RS0113225 or ESG_RS0101095
   MetaNetX MNXR68191

106. 3-hydroxyacyl-[acyl-carrier-protein] dehydratase (n-C8:0), EC 4.2.1.59
   (R)-3-Hydroxyoctanoyl-[acyl-carrier protein] → Water + trans-Oct-2-enoyl-[acyl-carrier protein]  (cytosol)
   MetaNetX MNXR68178

107. enoyl-[acyl-carrier-protein] reductase (NADH) (n-C8:0), EC 1.3.1.9
   proton + Nicotinamide adenine dinucleotide - reduced + trans-Oct-2-enoyl-[acyl-carrier protein] → Nicotinamide adenine dinucleotide + Octanoyl-ACP (n-C8:0ACP)  (cytosol)
   Genes: ESG_RS0118580
   MetaNetX MNXR68782

108. 3-oxoacyl-[acyl-carrier-protein] synthase (n-C10:0), EC 2.3.1.41
   proton + Malonyl-[acyl-carrier protein] + Octanoyl-ACP (n-C8:0ACP) → 3-Oxodecanoyl-[acyl-carrier protein] + acyl carrier protein + Carbon dioxide  (cytosol)
   Genes: (ESG_RS0113235 and ESG_RS0113215) or ESG_RS0123480
   MetaNetX MNXR81380

109. 3-oxoacyl-[acyl-carrier-protein] reductase (n-C10:0), EC 1.1.1.100
   3-Oxodecanoyl-[acyl-carrier protein] + proton + Nicotinamide adenine dinucleotide phosphate - reduced ⇌ (R)-3-Hydroxydecanoyl-[acyl-carrier protein] + Nicotinamide adenine dinucleotide phosphate  (cytosol)
   Genes: ESG_RS0101095 or ESG_RS0113225 or ESG_RS0112090
   MetaNetX MNXR68183

110. 3-hydroxyacyl-[acyl-carrier-protein] dehydratase (n-C10:0), EC 4.2.1.59
   (R)-3-Hydroxydecanoyl-[acyl-carrier protein] → Water + trans-Dec-2-enoyl-[acyl-carrier protein]  (cytosol)
   MetaNetX MNXR68167

111. enoyl-[acyl-carrier-protein] reductase (NADH) (n-C10:0), EC 1.3.1.9
   proton + Nicotinamide adenine dinucleotide - reduced + trans-Dec-2-enoyl-[acyl-carrier protein] → Decanoyl-ACP (n-C10:0ACP) + Nicotinamide adenine dinucleotide  (cytosol)
   Genes: ESG_RS0118580
   MetaNetX MNXR68768

112. 3-oxoacyl-[acyl-carrier-protein] synthase (n-C12:0), EC 2.3.1.41
   Decanoyl-ACP (n-C10:0ACP) + proton + Malonyl-[acyl-carrier protein] → 3-Oxododecanoyl-[acyl-carrier protein] + acyl carrier protein + Carbon dioxide  (cytosol)
   Genes: (ESG_RS0113235 and ESG_RS0113215) or ESG_RS0123480
   MetaNetX MNXR81381

113. 3-oxoacyl-[acyl-carrier-protein] reductase (n-C12:0), EC 1.1.1.100
   3-Oxododecanoyl-[acyl-carrier protein] + proton + Nicotinamide adenine dinucleotide phosphate - reduced ⇌ (R)-3-Hydroxydodecanoyl-[acyl-carrier protein] + Nicotinamide adenine dinucleotide phosphate  (cytosol)
   Genes: ESG_RS0112090 or ESG_RS0113225 or ESG_RS0101095
   MetaNetX MNXR68184

114. 3-hydroxyacyl-[acyl-carrier-protein] dehydratase (n-C12:0), EC 4.2.1.59
   (R)-3-Hydroxydodecanoyl-[acyl-carrier protein] → Water + trans-Dodec-2-enoyl-[acyl-carrier protein]  (cytosol)
   MetaNetX MNXR68168

115. enoyl-[acyl-carrier-protein] reductase (NADH) (n-C12:0), EC 1.3.1.9
   proton + Nicotinamide adenine dinucleotide - reduced + trans-Dodec-2-enoyl-[acyl-carrier protein] → Dodecanoyl-ACP (n-C12:0ACP) + Nicotinamide adenine dinucleotide  (cytosol)
   Genes: ESG_RS0118580
   MetaNetX MNXR68770

116. 3-oxoacyl-[acyl-carrier-protein] synthase (n-C14:0), EC 2.3.1.41
   Dodecanoyl-ACP (n-C12:0ACP) + proton + Malonyl-[acyl-carrier protein] → 3-Oxotetradecanoyl-[acyl-carrier protein] + acyl carrier protein + Carbon dioxide  (cytosol)
   Genes: (ESG_RS0113215 and ESG_RS0113235) or ESG_RS0123480
   MetaNetX MNXR81382

117. 3-oxoacyl-[acyl-carrier-protein] reductase (n-C14:0), EC 1.1.1.100
   3-Oxotetradecanoyl-[acyl-carrier protein] + proton + Nicotinamide adenine dinucleotide phosphate - reduced ⇌ (R)-3-Hydroxytetradecanoyl-[acyl-carrier protein] + Nicotinamide adenine dinucleotide phosphate  (cytosol)
   Genes: ESG_RS0112090 or ESG_RS0113225 or ESG_RS0101095
   MetaNetX MNXR68185

118. 3-hydroxyacyl-[acyl-carrier-protein] dehydratase (n-C14:0), EC 4.2.1.59
   (R)-3-Hydroxytetradecanoyl-[acyl-carrier protein] → Water + trans-Tetradec-2-enoyl-[acyl-carrier protein]  (cytosol)
   MetaNetX MNXR68170

119. enoyl-[acyl-carrier-protein] reductase (NADH) (n-C14:0), EC 1.3.1.9
   proton + Nicotinamide adenine dinucleotide - reduced + trans-Tetradec-2-enoyl-[acyl-carrier protein] → Myristoyl-ACP (n-C14:0ACP) + Nicotinamide adenine dinucleotide  (cytosol)
   Genes: ESG_RS0118580
   MetaNetX MNXR68773

120. 3-oxoacyl-[acyl-carrier-protein] synthase (n-C16:0), EC 2.3.1.41
   proton + Malonyl-[acyl-carrier protein] + Myristoyl-ACP (n-C14:0ACP) → 3-Oxohexadecanoyl-[acyl-carrier protein] + acyl carrier protein + Carbon dioxide  (cytosol)
   Genes: (ESG_RS0113215 and ESG_RS0113235) or ESG_RS0123480
   MetaNetX MNXR81383

121. 3-oxoacyl-[acyl-carrier-protein] reductase (n-C16:0), EC 1.1.1.100
   3-Oxohexadecanoyl-[acyl-carrier protein] + proton + Nicotinamide adenine dinucleotide phosphate - reduced ⇌ R-3-hydroxypalmitoyl-[acyl-carrier protein] + Nicotinamide adenine dinucleotide phosphate  (cytosol)
   Genes: ESG_RS0112090 or ESG_RS0113225 or ESG_RS0101095
   MetaNetX MNXR68186

122. 3-hydroxyacyl-[acyl-carrier-protein] dehydratase (n-C16:0), EC 4.2.1.59
   R-3-hydroxypalmitoyl-[acyl-carrier protein] → Water + trans-Hexadec-2-enoyl-[acyl-carrier protein]  (cytosol)
   MetaNetX MNXR68172

123. enoyl-[acyl-carrier-protein] reductase (NADH) (n-C16:0), EC 1.3.1.9
   proton + Nicotinamide adenine dinucleotide - reduced + trans-Hexadec-2-enoyl-[acyl-carrier protein] → Nicotinamide adenine dinucleotide + Palmitoyl-ACP (n-C16:0ACP)  (cytosol)
   Genes: ESG_RS0118580
   MetaNetX MNXR74372

124. 3-oxoacyl-[acyl-carrier-protein] synthase (n-C18:0), EC 2.3.1.41
   proton + Malonyl-[acyl-carrier protein] + Palmitoyl-ACP (n-C16:0ACP) → 3-Oxooctadecanoyl-[acyl-carrier protein] + acyl carrier protein + Carbon dioxide  (cytosol)
   Genes: ESG_RS0113235 and ESG_RS0113215
   MetaNetX MNXR79893

125. 3-oxoacyl-[acyl-carrier-protein] reductase (n-C18:0), EC 1.1.1.100
   3-Oxooctadecanoyl-[acyl-carrier protein] + proton + Nicotinamide adenine dinucleotide phosphate - reduced ⇌ (R)-3-Hydroxyoctadecanoyl-[acyl-carrier protein] + Nicotinamide adenine dinucleotide phosphate  (cytosol)
   Genes: ESG_RS0112090 or ESG_RS0113225 or ESG_RS0101095
   MetaNetX MNXR27735

126. 3-hydroxyacyl-[acyl-carrier-protein] dehydratase (n-C18:0), EC 4.2.1.59
   (R)-3-Hydroxyoctadecanoyl-[acyl-carrier protein] → Water + trans-octadec-2-enoyl-[acyl-carrier protein]  (cytosol)
   MetaNetX MNXR27736

127. enoyl-[acyl-carrier-protein] reductase (NADH) (n-C18:0), EC 1.3.1.9
   proton + Nicotinamide adenine dinucleotide - reduced + trans-octadec-2-enoyl-[acyl-carrier protein] → Nicotinamide adenine dinucleotide + Octadecanoyl-ACP (n-C18:0ACP)  (cytosol)
   Genes: ESG_RS0118580
   MetaNetX MNXR27738

Genes: ESG_RS0101095, ESG_RS0113225, ESG_RS0112090, ESG_RS0113235, ESG_RS0113215, ESG_RS0123480, ESG_RS0118580, ESG_RS0123395, ESG_RS0104145, ESG_RS0101085, ESG_RS0115160, ESG_RS0115750